L_lactis_3A (DriesClose/Validation-PaRMMoSaHN): seleno-amino acid biosynthesis (plants)
Organism: an organism or community that the file does not name
15 reactions and 7 genes.

- Acetyl-CoA + L-Serine => CoA + O-Acetyl-L-serine in the cytosol. acetyl-CoA:L-serine O-acetyltransferase (EC 2.3.1.30), encoded by EABAIN_10380. KEGG R00586; MetaNetX MNXR104275.
- O-Acetyl-L-serine + H2S => Acetate + L-Cysteine in the cytosol. O3-acetyl-L-serine:hydrogen-sulfide 2-amino-2-carboxyethyltransferase (EC 2.5.1.47), encoded by EABAIN_02550 or EABAIN_04235. KEGG R00897; MetaNetX MNXR97007.
- O-Acetyl-L-serine + H2S2O3 <=> H+ + Acetate + S-sulfocysteine in the cytosol. O3-Acetyl-L-serine acetate-lyase (adding hydrogen sulfide) (EC 2.5.1.47), encoded by EABAIN_02550 or EABAIN_04235. KEGG R03132; MetaNetX MNXR95415.
- O-Acetyl-L-serine + Selenide <=> H+ + Acetate + L-Selenocysteine in the cytosol. cysteine synthase (Selenide) (EC 2.5.1.47), encoded by EABAIN_02550 or EABAIN_04235. KEGG R03601; MetaNetX MNXR95414.
- H2O + L-Cysteine => H+ + Pyruvate + NH3 + H2S in the cytosol. L-Cysteine hydrogen-sulfide-lyase (deaminating; pyruvate-forming) (EC 4.4.1.1, 4.2.1.15), encoded by EABAIN_00305 or EABAIN_04230 or EABAIN_10765. KEGG R00782; MetaNetX MNXR96994.
- H2O + L-Cystine <=> Pyruvate + NH3 + Thiocysteine in the cytosol. L-Cystine L-Cysteine-lyase (deaminating) (EC 4.4.1.1, 4.2.1.15), encoded by EABAIN_00305 or EABAIN_04230 or EABAIN_10765. KEGG R02408; MetaNetX MNXR96943.
- O-Acetyl-L-serine + Selenide => H+ + Acetate + Selenocysteine in the cytosol. O3-Acetyl-L-serine acetate-lyase (adding hydrogen sulfide) (EC 2.5.1.47), encoded by EABAIN_02550 or EABAIN_04235. KEGG R03601; MetaNetX MNXR95414.
- O-Acetyl-L-serine + H2S2O3 + trdrd => H+ + Acetate + L-Cysteine + Sulfite + trdox in the cytosol. O3-acetyl-L-serine:thiosulfate 2-amino-2-carboxyethyltransferase (reducing, L-cysteine-forming) (EC 2.5.1.49), encoded by EABAIN_00305 or EABAIN_02550 or EABAIN_04230 or EABAIN_04235. KEGG R04859; MetaNetX MNXR95636.
- H2O + Cystathionine => Pyruvate + NH3 + Homocysteine in the cytosol. Cystathionine L-homocysteine-lyase (deaminating) (EC 4.4.1.13, 4.4.1.6, 4.4.1.8), encoded by EABAIN_00305 or EABAIN_04230.
- Homocysteine + 5-Methyltetrahydropteroyltri-L-glutamate => L-Methionine + Tetrahydropteroyltri-L-glutamate in the cytosol. 5-Methyltetrahydropteroyltri-L-glutamate:L-homocysteine S-methyltransferase (EC 2.1.1.14), encoded by EABAIN_06750. KEGG R04405; MetaNetX MNXR101555.
- 5-Methyltetrahydropteroyltri-L-glutamate + Selenohomocysteine <=> Tetrahydropteroyltri-L-glutamate + Selenomethionine in the cytosol. 5-methyltetrahydropteroyltri-L-glutamate:L-selenohomocysteine Se-methyltransferase (EC 2.1.1.14), encoded by EABAIN_06750.
- H2O + Selenocystathionine => Pyruvate + NH3 + Selenohomocysteine in the cytosol. Selenocystathionine L-homocysteine-lyase (deaminating) (EC 4.4.1.13, 4.4.1.6, 4.4.1.8), encoded by EABAIN_00305 or EABAIN_04230. KEGG R04941; MetaNetX MNXR104316.
- H2O + H+ + S-Alkyl-L-cysteine => Pyruvate + NH3 + Alkyl thiol in the cytosol. S-Alkyl-L-cysteine alkylthiol-lyase (deaminating) (EC 4.4.1.13, 4.4.1.6, 4.4.1.8), encoded by EABAIN_00305 or EABAIN_04230. KEGG R02953; MetaNetX MNXR107849.
- H2O + H+ + S-Aryl-L-cysteine => Pyruvate + NH3 + RSH in the cytosol. RS-CH2-CH(NH3+)COO- thiol-lyase (deaminating) (EC 4.4.1.13, 4.4.1.6, 4.4.1.8), encoded by EABAIN_00305 or EABAIN_04230. KEGG R03528; MetaNetX MNXR108231.
- H2O + (2R)-2-azaniumyl-4-{[(2R)-2-azaniumyl-2-carboxylatoethyl]sulfanyl}butanoate => Pyruvate + NH3 + Homocysteine in the cytosol. L-cystathionine L-homocysteine-lyase (deaminating; pyruvate-forming) (EC 4.4.1.13, 4.4.1.6, 4.4.1.8), encoded by EABAIN_00305 or EABAIN_04230.

Genes: EABAIN_10380, EABAIN_00305, EABAIN_04230, EABAIN_10765, EABAIN_02550, EABAIN_04235, EABAIN_06750